redball (asaldivar93/haematococcus_lacustris): G_Lysine biosynthesis
Organism: an organism or community that the file does not name
13 reactions and 20 genes.

- L-Aspartate 4-semialdehyde + Pyruvate → 2,3-Dihydrodipicolinate + H+ + 2 H2O in the cytoplasm. dihydrodipicolinate synthase, no gene assigned.
- 2,3-Dihydrodipicolinate + H+ + NADPH → NADP+ + 2,3,4,5-Tetrahydrodipicolinate in the cytoplasm. dihydrodipicolinate reductase (EC 1.5.1.34), encoded by KAJ9512536.1 or KAJ9512841.1.
- L-Glutamate + H+ + H2O + 2,3,4,5-Tetrahydrodipicolinate ⇌ LL-2,6-Diaminoheptanedioate + 2-Oxoglutarate in the cytoplasm. LL-diaminopimelate aminotransferase, encoded by KAJ9524892.1 or KAJ9525199.1 or KAJ9525314.1.
- LL-2,6-Diaminoheptanedioate ⇌ meso-2,6-Diaminoheptanedioate in the cytoplasm. diaminopimelate epimerase (EC 5.1.1.7), encoded by KAJ9524149.1 or KAJ9524337.1 or KAJ9524363.1.
- meso-2,6-Diaminoheptanedioate + H+ → CO2 + L-Lysine in the cytoplasm. diaminopimelate decarboxylase (EC 4.1.1.20), no gene assigned.
- H2O + NAD+ + sacchar ⇌ 2-Oxoglutarate + H+ + L-Lysine + NADH in the cytoplasm. N6-(L-1,3-Dicarboxypropyl)-L-lysine:NAD+ oxidoreductase (L-lysine-forming), no gene assigned.
- L-Glutamate + 2oxad ⇌ 2-Oxoglutarate + 2amad-L in the cytoplasm. L-2-aminoadipate:2-oxoglutarate aminotransferase, encoded by KAJ9525610.1 or KAJ9525826.1 or KAJ9526448.1 or KAJ9525610.1 or KAJ9525826.1 or KAJ9526448.1.
- ATP + L-Lysine + tRNA(Lys) → AMP + H+ + L-Lysine-tRNA (Lys) + Diphosphate in the mitochondrion. lysine---tRNA ligase, no gene assigned.
- L-Glutamate + H+ + NADPH + 2am6sa ⇌ H2O + NADP+ + sacchar in the cytoplasm. N6-(L-1,3-Dicarboxypropyl)-L-lysine:NADP+ oxidoreductase, no gene assigned.
- Acetyl-CoA + H2O + 2-Oxoglutarate → CoA + H+ + hmcit-L in the mitochondrion. homocitrate synthase, no gene assigned.
- hmcit-L ⇌ H2O + hcaco in the mitochondrion. (R)-2-hydroxybutane-1,2,4-tricarboxylate hydro-lyase, encoded by KAJ9515070.1 or KAJ9528261.1.
- H2O + hcaco ⇌ hisocit in the mitochondrion. Homoisocitrate hydro-lyase, encoded by KAJ9515070.1 or KAJ9528261.1.
- NAD+ + hisocit → CO2 + NADH + 2oxad in the mitochondrion. homoisocitrate:NAD+ oxidoreductase (decarboxylating), encoded by KAJ9511823.1 or KAJ9512977.1 or KAJ9526824.1 or KAJ9527255.1 or KAJ9527369.1 or KAJ9529352.1 or KAJ9530103.1.